Squalene and cholesterol synthesis in Enterococcus faecalis B878
Subsystem of AGORA2 Enterococcus faecalis B878, a genome-scale metabolic model of Enterococcus faecalis B878, version 2.01. It holds 5 reactions and 5 genes.

reaction | equation | compartment | EC | gene rule | PMID
HMGCOAS: Hydroxymethylglutaryl CoA synthase | CoA + H+ + Hydroxymethylglutaryl-CoA <-> Acetoacetyl-CoA + Acetyl-CoA + H2O | cytosol | 2.3.3.10 | SAY_RS09415 | -
MEVK1c: Mevalonate Kinase (ATP) Cytosol | ATP + (R)-mevalonate -> (R)-5-phosphonatomevalonate(3-) + ADP + H+ | cytosol | - | SAY_RS07085 | -
PMEVKc: Phosphomevalonate Kinase, Cytosol | (R)-5-phosphonatomevalonate(3-) + ATP -> (R)-5-Diphosphomevalonate + ADP | cytosol | - | SAY_RS07075 | -
DPMVDc: Diphosphomevalonate Decarboxylase, Cytosol | (R)-5-Diphosphomevalonate + ATP -> ADP + CO2 + Isopentenyl diphosphate + phosphate | cytosol | - | SAY_RS07080 | -
IPDDI: Isopentenyl-Diphosphate D-Isomerase | Isopentenyl diphosphate <-> Dimethylallyl diphosphate | cytosol | 5.3.3.2 | SAY_RS07070 | -

Genes: SAY_RS07080, SAY_RS09415, SAY_RS07070, SAY_RS07085, SAY_RS07075